chlorosalicylate degradation in an organism or community that the file does not name
Subsystem of Andres (Talon-Jost/SynCom), a genome-scale metabolic model of an organism or community that the file does not name. It holds 14 reactions and 21 genes.

- H+ + NADH + Maleylacetate => NAD + 3-Oxoadipate in the cytosol. 3-oxoadipate:NAD+ oxidoreductase (EC 1.3.1.32), encoded by gnl_DSMZ_unitig_0_quiver_consensus_1266793_1265372 or gnl_DSMZ_unitig_0_quiver_consensus_1271623_1270190 or gnl_DSMZ_unitig_0_quiver_consensus_2336076_2337554 or gnl_DSMZ_unitig_0_quiver_consensus_240754_242169 or gnl_DSMZ_unitig_0_quiver_consensus_2675802_2677316 or gnl_DSMZ_unitig_0_quiver_consensus_3129301_3130752 or gnl_DSMZ_unitig_0_quiver_consensus_3474543_3475964 or gnl_DSMZ_unitig_0_quiver_consensus_3929091_3930542 or gnl_DSMZ_unitig_0_quiver_consensus_398718_397255 or gnl_DSMZ_unitig_0_quiver_consensus_4062040_4060589 or gnl_DSMZ_unitig_0_quiver_consensus_4098407_4096932 or gnl_DSMZ_unitig_0_quiver_consensus_4192404_4190944 or gnl_DSMZ_unitig_0_quiver_consensus_4339104_4340543 or gnl_DSMZ_unitig_0_quiver_consensus_4456542_4457891 or gnl_DSMZ_unitig_0_quiver_consensus_5575893_5574460 or gnl_DSMZ_unitig_0_quiver_consensus_5932829_5931387 or gnl_DSMZ_unitig_0_quiver_consensus_6231957_6233459 or gnl_DSMZ_unitig_0_quiver_consensus_6529508_6530965 or gnl_DSMZ_unitig_0_quiver_consensus_6859512_6858040 or gnl_DSMZ_unitig_0_quiver_consensus_839533_840981.
- H+ + NADPH + Maleylacetate => NADP + 3-Oxoadipate in the cytosol. 3-oxoadipate:NADP+ oxidoreductase (EC 1.3.1.32), encoded by gnl_DSMZ_unitig_0_quiver_consensus_1266793_1265372 or gnl_DSMZ_unitig_0_quiver_consensus_1271623_1270190 or gnl_DSMZ_unitig_0_quiver_consensus_2336076_2337554 or gnl_DSMZ_unitig_0_quiver_consensus_240754_242169 or gnl_DSMZ_unitig_0_quiver_consensus_2675802_2677316 or gnl_DSMZ_unitig_0_quiver_consensus_3129301_3130752 or gnl_DSMZ_unitig_0_quiver_consensus_3474543_3475964 or gnl_DSMZ_unitig_0_quiver_consensus_3929091_3930542 or gnl_DSMZ_unitig_0_quiver_consensus_398718_397255 or gnl_DSMZ_unitig_0_quiver_consensus_4062040_4060589 or gnl_DSMZ_unitig_0_quiver_consensus_4098407_4096932 or gnl_DSMZ_unitig_0_quiver_consensus_4192404_4190944 or gnl_DSMZ_unitig_0_quiver_consensus_4339104_4340543 or gnl_DSMZ_unitig_0_quiver_consensus_4456542_4457891 or gnl_DSMZ_unitig_0_quiver_consensus_5575893_5574460 or gnl_DSMZ_unitig_0_quiver_consensus_5932829_5931387 or gnl_DSMZ_unitig_0_quiver_consensus_6231957_6233459 or gnl_DSMZ_unitig_0_quiver_consensus_6529508_6530965 or gnl_DSMZ_unitig_0_quiver_consensus_6859512_6858040 or gnl_DSMZ_unitig_0_quiver_consensus_839533_840981.
- 2-Chloro-5-oxo-2,5-dihydrofuran-2-acetate <=> H+ + 3-Chloro-cis,cis-muconate in the cytosol. 2-Chloro-2,5-dihydro-5-oxofuran-2-acetate lyase (decyclizing) (EC 5.5.1.7), encoded by gnl_DSMZ_unitig_0_quiver_consensus_4489584_4488469.
- 3-Chloro-cis,cis-muconate <=> 4-Carboxymethylenebut-2-en-4-olide + Cl- in the cytosol. rxn06910 (EC 5.5.1.7), encoded by gnl_DSMZ_unitig_0_quiver_consensus_4489584_4488469.
- Cl- + trans-2-Chlorodienelactone <=> 2,5-Dichloro-cis,cis-muconate in the cytosol. rxn03693 (EC 5.5.1.7), encoded by gnl_DSMZ_unitig_0_quiver_consensus_4489584_4488469.
- 2,3,5-Trichloro-cis,cis-muconate <=> Cl- + 2,5-Dichloro-carboxymethylenebut-2-en-4-olide in the cytosol. 2-chloro-2,5-dihydro-5-oxofuran-2-acetate lyase (EC 5.5.1.7), encoded by gnl_DSMZ_unitig_0_quiver_consensus_4489584_4488469.
- 2-Chloro-cis,cis-muconate <=> Cl- + trans-4-Carboxymethylenebut-2-en-4-olide in the cytosol. 2-chloro-2,5-dihydro-5-oxofuran-2-acetate lyase (decyclizing) (EC 5.5.1.7), encoded by gnl_DSMZ_unitig_0_quiver_consensus_4489584_4488469.
- Tetrachloro-cis,cis-muconate <=> Cl- + 2,3,5-Trichlorodienelactone in the cytosol. 2,3,5-trichlorodienelactone lyase (decyclizing) (EC 5.5.1.7), encoded by gnl_DSMZ_unitig_0_quiver_consensus_4489584_4488469.
- 3,5-Dichloro-2-methylmuconolactone <=> H+ + Cl- + 3-Chloro-2-methyldienelactone in the cytosol. chloromuconate cycloisomerase (EC 5.5.1.7), encoded by gnl_DSMZ_unitig_0_quiver_consensus_4489584_4488469.
- 3,5-Dichloro-2-methylmuconate <=> Cl- + 2-Chloro-5-methyl-cis-dienelactone in the cytosol. chloromuconate cycloisomerase (EC 5.5.1.7), encoded by gnl_DSMZ_unitig_0_quiver_consensus_4489584_4488469.
- 4-Methylmuconolactone <=> H+ + 3-Methyl-cis,cis-muconate in the cytosol. 4-Methylmuconolactone lyase (decyclizing) (EC 5.5.1.1), encoded by gnl_DSMZ_unitig_0_quiver_consensus_4489584_4488469.
- H+ + 2-Fluoro-cis,cis-muconate => 5-Fluoromuconolactone in the cytosol. 5-fluoromuconolactone lyase (decyclizing) (EC 5.5.1.7), encoded by gnl_DSMZ_unitig_0_quiver_consensus_4489584_4488469.
- H+ + 3,5-Dichloro-2-methylmuconate <=> 3,5-Dichloro-2-methylmuconolactone in the cytosol. chloromuconate chloromuconate (EC 5.5.1.7), encoded by gnl_DSMZ_unitig_0_quiver_consensus_4489584_4488469.
- H+ + NADH + 5-Methylmaleylacetate => NAD + 2-Methyl-3-oxoadipate in the cytosol. maleylacetate reductase (EC 1.3.1.32), encoded by gnl_DSMZ_unitig_0_quiver_consensus_1266793_1265372 or gnl_DSMZ_unitig_0_quiver_consensus_1271623_1270190 or gnl_DSMZ_unitig_0_quiver_consensus_2336076_2337554 or gnl_DSMZ_unitig_0_quiver_consensus_240754_242169 or gnl_DSMZ_unitig_0_quiver_consensus_2675802_2677316 or gnl_DSMZ_unitig_0_quiver_consensus_3129301_3130752 or gnl_DSMZ_unitig_0_quiver_consensus_3474543_3475964 or gnl_DSMZ_unitig_0_quiver_consensus_3929091_3930542 or gnl_DSMZ_unitig_0_quiver_consensus_398718_397255 or gnl_DSMZ_unitig_0_quiver_consensus_4062040_4060589 or gnl_DSMZ_unitig_0_quiver_consensus_4098407_4096932 or gnl_DSMZ_unitig_0_quiver_consensus_4192404_4190944 or gnl_DSMZ_unitig_0_quiver_consensus_4339104_4340543 or gnl_DSMZ_unitig_0_quiver_consensus_4456542_4457891 or gnl_DSMZ_unitig_0_quiver_consensus_5575893_5574460 or gnl_DSMZ_unitig_0_quiver_consensus_5932829_5931387 or gnl_DSMZ_unitig_0_quiver_consensus_6231957_6233459 or gnl_DSMZ_unitig_0_quiver_consensus_6529508_6530965 or gnl_DSMZ_unitig_0_quiver_consensus_6859512_6858040 or gnl_DSMZ_unitig_0_quiver_consensus_839533_840981.